Organism: Homo sapiens
Category: Metabolite Pathway / Metabolic

## Description
A triglyceride (TG, triacylglycerol, TAG, or triacylglyceride) is an ester derived from glycerol and three fatty acids. Triglycerides are the main constituents of body fat in humans and other animals, as well as vegetable fat. They are also present in the blood to enable the bidirectional transference of adipose fat and blood glucose from the liver, and are a major component of human skin oils. (Wikipedia) De novo biosynthesis of triglycerides is also known as the phosphatidic acid pathway, and it is mainly associated with the liver and adipose tissue. All membrane-localized enzymes are coloured dark green in the image. First, dihydroxyacetone phosphate (or glycerone phosphate) from glycolysis is used by the cytosolic enzyme glycerol-3-phosphate dehydrogenase [NAD(+)] to synthesize sn-glycerol 3-phosphate. Second, the mitochondrial outer membrane enzyme glycerol-3-phosphate acyltransferase esterifies an acyl-group to the sn-1 position of sn-glycerol 3-phosphate to form 1-acyl-sn-glycerol 3-phosphate (lysophosphatidic acid or LPA). The next three steps are localized to the endoplasmic reticulum membrane. The enzyme 1-acyl-sn-glycerol-3-phosphate acyltransferase converts LPA into phosphatidic acid (1,2-diacyl-sn-glycerol 3-phosphate) by esterifying an acyl-group to the sn-2 position of the glycerol backbone. Next, magnesium-dependent phosphatidate phosphatase catalyzes the conversion of phosphatidic acid into diacylglycerol. Last, the enzyme diacylglycerol O-acyltransferase synthesizes triacylglycerol from diacylglycerol and a fatty acyl-CoA.

## Steps
1. NADH + Dihydroxyacetone phosphate + Hydrogen Ion => NAD + Glycerol 3-phosphate; enzyme: Glycerol-3-phosphate dehydrogenase [NAD(+)], cytoplasmic (GPD1)
2. Eicosanoyl-CoA + Glycerol 3-phosphate => Coenzyme A + LPA(20:0/0:0); enzyme: Glycerol-3-phosphate acyltransferase 1, mitochondrial (GPAM)
3. LPA(20:0/0:0) + Isoeicosanoyl-CoA => Coenzyme A + PA(20:0/i-20:0); enzyme: 1-acyl-sn-glycerol-3-phosphate acyltransferase alpha (AGPAT1)
4. Water + PA(20:0/i-20:0) => DG(20:0/i-20:0/0:0) + Phosphate; enzyme: Phosphatidate phosphatase LPIN1 (LPIN1)
5. Palmityl-CoA + DG(20:0/i-20:0/0:0) => Coenzyme A + TG(20:0/i-20:0/16:0); enzyme: Diacylglycerol O-acyltransferase 1 (DGAT1)

## Linked pathways
Glycolysis via Dihydroxyacetone phosphate

## Proteins
Glycerol-3-phosphate acyltransferase 1, mitochondrial (GPAM, Q9HCL2); Glycerol-3-phosphate dehydrogenase [NAD(+)], cytoplasmic (GPD1, P21695); 1-acyl-sn-glycerol-3-phosphate acyltransferase alpha (AGPAT1, Q99943); Diacylglycerol O-acyltransferase 1 (DGAT1, O75907); Phosphatidate phosphatase LPIN1 (LPIN1, Q14693)

## Metabolites
Coenzyme A; DG(20:0/i-20:0/0:0); Dihydroxyacetone phosphate; Eicosanoyl-CoA; Glycerol 3-phosphate; Hydrogen Ion; Isoeicosanoyl-CoA; LPA(20:0/0:0); NAD; NADH; PA(20:0/i-20:0); Palmityl-CoA; Phosphate; TG(20:0/i-20:0/16:0); Water

## References
PMID 18238778, PMID 21873652, PMID 16214399, PMID 8944226, PMID 24549054, PMID 7772607, PMID 14702039, PMID 17974005

Pathway: De Novo Triacylglycerol Biosynthesis TG(20:0/i-20:0/16:0) (SMP0034307, PW035209)